Pentose phosphate pathway in an organism or community that the file does not name
Subsystem of GFM_TBhypometabat680_SEED_model (celawson87/reverseEcology), a genome-scale metabolic model of an organism or community that the file does not name. It holds 8 reactions and 9 genes.
The model file names no subsystems; reactions are grouped by the subsystem or pathway that their identifiers have in BiGG, VMH, KEGG or MetaCyc, so a group may be only a fragment of its pathway.

1. beta-D-Glucose-6-phosphate:NADP+ 1-oxoreductase, EC 1.1.1.49
   NADP + beta-D-Glucose 6-phosphate ⇌ H+ + 6-phospho-D-glucono-1-5-lactone + NADPH  (cytosol_0)
   Genes: kb|g.234918.CDS.363

2. 2-Deoxy-D-ribose-5-phosphate acetaldehyde-lyase, EC 4.1.2.4
   deoxyribose-5-phosphate ⇌ Glyceraldehyde3-phosphate + Acetaldehyde  (cytosol_0)
   Genes: kb|g.234918.CDS.1076

3. Sedoheptulose-7-phosphate:D-glyceraldehyde-3-phosphate, EC 2.2.1.1
   Sedoheptulose7-phosphate + Glyceraldehyde3-phosphate ⇌ D-Xylulose5-phosphate + ribose-5-phosphate  (cytosol_0)
   Genes: kb|g.234918.CDS.132 or kb|g.234918.CDS.956

4. ATP:D-ribose-5-phosphate pyrophosphotransferase, EC 2.7.6.1
   ATP + ribose-5-phosphate ⇌ AMP + PRPP  (cytosol_0)
   Genes: kb|g.234918.CDS.723

5. D-Ribose-5-phosphate ketol-isomerase, EC 5.3.1.6
   ribose-5-phosphate ⇌ D-Ribulose5-phosphate  (cytosol_0)
   Genes: kb|g.234918.CDS.863

6. D-Ribulose-5-phosphate 3-epimerase, EC 5.1.3.1
   D-Ribulose5-phosphate ⇌ D-Xylulose5-phosphate  (cytosol_0)
   Genes: kb|g.234918.CDS.394

7. Sedoheptulose-7-phosphate:D-glyceraldehyde-3-phosphate, EC 2.2.1.2
   Sedoheptulose7-phosphate + Glyceraldehyde3-phosphate ⇌ D-Erythrose4-phosphate + D-fructose-6-phosphate  (cytosol_0)
   Genes: kb|g.234918.CDS.131

8. 6-Phospho-D-gluconate:NADP+ 2-oxidoreductase (decarboxylating), EC 1.1.1.44
   NADP + 6-Phospho-D-gluconate → CO2 + D-Ribulose5-phosphate + NADPH  (cytosol_0)
   Genes: kb|g.234918.CDS.362

Genes: kb|g.234918.CDS.132, kb|g.234918.CDS.956, kb|g.234918.CDS.131, kb|g.234918.CDS.394, kb|g.234918.CDS.363, kb|g.234918.CDS.723, kb|g.234918.CDS.863, kb|g.234918.CDS.1076, kb|g.234918.CDS.362